Nostoc-punctiforme (paromita98/RECONSTRUCTION-OF-GENOME-SCALE-METABOLIC-MODEL): 2,4,6-trichlorophenol degradation
Organism: Nostoc punctiforme
3 reactions and 3 genes.

1. 3-oxoadipate:NAD+ oxidoreductase (rxn02141_c0), EC 1.3.1.32
   H+ + NADH + Maleylacetate => NAD + 3-Oxoadipate  (cytosol)
   Genes: NC_010628_1_1438454_1439893 or NC_010628_1_5750483_5749086 or NC_010628_1_6551377_6552798
   KEGG R02988; MetaNetX MNXR107871

2. 3-oxoadipate:NADP+ oxidoreductase (rxn02142_c0), EC 1.3.1.32
   H+ + NADPH + Maleylacetate => NADP + 3-Oxoadipate  (cytosol)
   Genes: NC_010628_1_1438454_1439893 or NC_010628_1_5750483_5749086 or NC_010628_1_6551377_6552798
   KEGG R02989; MetaNetX MNXR107872

3. maleylacetate reductase (rxn16086_c0), EC 1.3.1.32
   H+ + NADH + 5-Methylmaleylacetate => NAD + 2-Methyl-3-oxoadipate  (cytosol)
   Genes: NC_010628_1_1438454_1439893 or NC_010628_1_5750483_5749086 or NC_010628_1_6551377_6552798

Genes: NC_010628_1_1438454_1439893, NC_010628_1_5750483_5749086, NC_010628_1_6551377_6552798